Reactions with no subsystem in an organism or community that the file does not name (part 26 of 107)
Subsystem of modelKMX_COL (edkerk/pcSecYeastSpecies), a genome-scale metabolic model of an organism or community that the file does not name. It holds 17128 reactions and 738 genes.

reaction | equation | compartment | EC | gene rule | PMID
KLMA_30640 Misfolding | KLMA 30640 folding → KLMA 30640 misfolding | peroxisome | - | - | -
KLMA_30640 Misfolding | KLMA 30640 misfolding → KLMA 30640 subunit | peroxisome | - | - | -
KLMA_30654 folding into m | KLMA 30654 peptide → KLMA 30654 folding | mitochondrion | - | - | -
KLMA_30654 Misfolding | KLMA 30654 folding → KLMA 30654 misfolding | mitochondrion | - | - | -
KLMA_30654 Misfolding | KLMA 30654 misfolding → KLMA 30654 subunit | mitochondrion | - | - | -
KLMA_30672 folding into v | KLMA 30672 peptide → KLMA 30672 folding | vacuole | - | - | -
KLMA_30672 Misfolding | KLMA 30672 folding → KLMA 30672 misfolding | vacuole | - | - | -
KLMA_30672 Misfolding | KLMA 30672 misfolding → KLMA 30672 subunit | vacuole | - | - | -
KLMA_30679 folding into m | KLMA 30679 peptide → KLMA 30679 folding | mitochondrion | - | - | -
KLMA_30679 Misfolding | KLMA 30679 folding → KLMA 30679 misfolding | mitochondrion | - | - | -
KLMA_30679 Misfolding | KLMA 30679 misfolding → KLMA 30679 subunit | mitochondrion | - | - | -
KLMA_30695 folding into m | KLMA 30695 peptide → KLMA 30695 folding | mitochondrion | - | - | -
KLMA_30695 Misfolding | KLMA 30695 folding → KLMA 30695 misfolding | mitochondrion | - | - | -
KLMA_30695 Misfolding | KLMA 30695 misfolding → KLMA 30695 subunit | mitochondrion | - | - | -
KLMA_30722 folding into m | KLMA 30722 peptide → KLMA 30722 folding | mitochondrion | - | - | -
KLMA_30722 Misfolding | KLMA 30722 folding → KLMA 30722 misfolding | mitochondrion | - | - | -
KLMA_30722 Misfolding | KLMA 30722 misfolding → KLMA 30722 subunit | mitochondrion | - | - | -
KLMA_30728_ERAD2B | KLMA_30728_misf → KLMA_30728_misf_G1 | endoplasmic reticulum | - | - | -
KLMA_30728_ER no real function3 | KLMA_30728_misf_G1 → KLMA_30728_misf_G2 | endoplasmic reticulum | - | - | -
KLMA_30728_ER no real function4 | KLMA_30728_misf_G2 → KLMA_30728_misf_G3 | endoplasmic reticulum | - | - | -
KLMA 30728 GPImisfoldII | KLMA_30728_misf_G3 → KLMA_30728_misf_G4 | endoplasmic reticulum | - | - | -
KLMA_30728_Survaliancecplx formation of misfoled protein_Yos9p_Hrd3p_Hrd1p_Usa1p_Der1p | KLMA_30728_misf_G4 → KLMA_30728_misf_G5 | endoplasmic reticulum | - | - | -
KLMA 30728 ERAD sec Dsk2p Rad23p Uba1p complex | KLMA 30728 misf G6 → KLMA 30728 misfolding | cytoplasm | - | - | -
KLMA_30728_degradation_misfolding_c | KLMA 30728 misfolding → KLMA 30728 subunit | cytoplasm | - | - | -
r_KLMA_30728_subunit_degradation | 735 ATP + 735 H2O + KLMA 30728 subunit → 735 H+ + 735 ADP + 735 phosphate + 41 L-glycine + 49 L-serine + 32 L-glutamate + 13 L-glutamine + 14 L-aspartate + 48 L-alanine + 24 L-asparagine + 20 L-arginine + 29 L-threonine + 11 L-cysteine + 9 L-tryptophan + 23 L-methionine + 43 L-leucine + 45 L-valine + 34 L-isoleucine + 29 L-lysine + 23 L-proline + 10 L-histidine + 41 L-phenylalanine + 29 L-tyrosine | cytoplasm | - | - | -
KLMA_30728_cycle_accumulation | KLMA_30728_misf → KLMA_30728_misf2 | endoplasmic reticulum | - | - | -
KLMA_30728 Mature | KLMA_30728[Golgi] → KLMA 30728 mature[Golgi] | Golgi | - | - | -
KLMA 40003 GPI G6 OG M1 M9 ERAD2B | KLMA_40003_GPI_G6_OG_M1_M9_misf → KLMA_40003_GPI_G6_OG_M1_M9_misf_G1 | endoplasmic reticulum | - | - | -
KLMA_40003_GPI_G6_OG_M1_M9_Survaliancecplx formation of misfoled protein_Yos9p_Hrd3p_Hrd1p_Usa1p_Der1p | KLMA_40003_GPI_G6_OG_M1_M9_misf_G4 → KLMA_40003_GPI_G6_OG_M1_M9_misf_G5 | endoplasmic reticulum | - | - | -
KLMA_40003_degradation_misfolding_c | KLMA 40003 misfolding → KLMA 40003 subunit | cytoplasm | - | - | -
r_KLMA_40003_subunit_degradation | 596 ATP + 596 H2O + KLMA 40003 subunit → 596 H+ + 596 ADP + 596 phosphate + 21 L-glycine + 53 L-serine + 17 L-glutamate + 11 L-glutamine + 38 L-aspartate + 40 L-alanine + 37 L-asparagine + 9 L-arginine + 44 L-threonine + L-cysteine + 6 L-tryptophan + 7 L-methionine + 39 L-leucine + 25 L-valine + 24 L-isoleucine + 23 L-lysine + 18 L-proline + 9 L-histidine + 18 L-phenylalanine + 20 L-tyrosine | cytoplasm | - | - | -
KLMA 40003 GPI G6 OG M1 M9 cycle accumulation | KLMA_40003_GPI_G6_OG_M1_M9_misf → KLMA_40003_GPI_G6_OG_M1_M9_misf2 | endoplasmic reticulum | - | - | -
KLMA 40003 GPI G6 OG M1 M8 GLNG Golgi N linked glycosylation I sec Och1p complex | 11 GDP-alpha-D-mannose[Golgi] + KLMA 40003 GPI G6 OG M1 M8[Golgi] → 11 GDP[Golgi] + KLMA 40003 GPI G6 OG M1 M8 GNG G1[Golgi] | Golgi | - | - | -
KLMA 40003 GPI G6 OG M1 M8 GLNG Golgi N linked glycosylation II sec MPOLI complex | 11 GDP-alpha-D-mannose[Golgi] + KLMA 40003 GPI G6 OG M1 M8 GNG G1[Golgi] → 11 GDP[Golgi] + KLMA 40003 GPI G6 OG M1 M8 GNG G2[Golgi] | Golgi | - | - | -
KLMA 40003 GPI G6 OG M1 M8 GLNG Golgi N linked glycosylation III sec MPoLII complex | 85.8 GDP-alpha-D-mannose[Golgi] + KLMA 40003 GPI G6 OG M1 M8 GNG G2[Golgi] → 85.8 GDP[Golgi] + KLMA 40003 GPI G6 OG M1 M8 GNG G3[Golgi] | Golgi | - | - | -
KLMA 40003 GPI G6 OG M1 M8 GLNG Golgi N linked glycosylation II sec Mnn1p Mnn2p Mnn5p complex | 11 GDP-alpha-D-mannose[Golgi] + KLMA 40003 GPI G6 OG M1 M8 GNG G3[Golgi] → 11 GDP[Golgi] + KLMA 40003 GPI G6 OG M1 M8 GNG G4[Golgi] | Golgi | - | - | -
KLMA 40003 GPI G6 OG M1 M8 GNG G4 GLOG Golgi O linked manosylation I sec Kre2p ktr1p ktr3p complex | 6 GDP-alpha-D-mannose[Golgi] + KLMA 40003 GPI G6 OG M1 M8 GNG G4[Golgi] → 6 GDP[Golgi] + KLMA 40003 GPI G6 OG M1 M8 GNG G4 GOG G1[Golgi] | Golgi | - | - | -
KLMA 40003 GPI G6 OG M1 M8 GNG G4 GLOG Golgi O linked manosylation II sec Mnn1p complex | 4 GDP-alpha-D-mannose[Golgi] + KLMA 40003 GPI G6 OG M1 M8 GNG G4 GOG G1[Golgi] → 4 GDP[Golgi] + KLMA 40003 GPI G6 OG M1 M8 GNG G4 GOG G2[Golgi] | Golgi | - | - | -
KLMA_40003_GPI_G6_OG_M1_M8_GNG_G4_GOG_G2 Mature | KLMA 40003 GPI G6 OG M1 M8 GNG G4 GOG G2[Golgi] → KLMA 40003 GPI G6 OG M1 M8 GNG G4 GOG G2 mature[Golgi] | Golgi | - | - | -
KLMA_40006_ERAD2B | KLMA_40006_misf → KLMA_40006_misf_G1 | endoplasmic reticulum | - | - | -
KLMA_40006_ER no real function3 | KLMA_40006_misf_G1 → KLMA_40006_misf_G2 | endoplasmic reticulum | - | - | -
KLMA_40006_ER no real function4 | KLMA_40006_misf_G2 → KLMA_40006_misf_G3 | endoplasmic reticulum | - | - | -
KLMA 40006 GPImisfoldII | KLMA_40006_misf_G3 → KLMA_40006_misf_G4 | endoplasmic reticulum | - | - | -
KLMA_40006_Survaliancecplx formation of misfoled protein_Yos9p_Hrd3p_Hrd1p_Usa1p_Der1p | KLMA_40006_misf_G4 → KLMA_40006_misf_G5 | endoplasmic reticulum | - | - | -
KLMA 40006 ERAD sec Dsk2p Rad23p Uba1p complex | KLMA 40006 misf G6 → KLMA 40006 misfolding | cytoplasm | - | - | -
KLMA_40006_degradation_misfolding_c | KLMA 40006 misfolding → KLMA 40006 subunit | cytoplasm | - | - | -
r_KLMA_40006_subunit_degradation | 661 ATP + 661 H2O + KLMA 40006 subunit → 661 H+ + 661 ADP + 661 phosphate + 39 L-glycine + 43 L-serine + 27 L-glutamate + 12 L-glutamine + 16 L-aspartate + 37 L-alanine + 24 L-asparagine + 20 L-arginine + 32 L-threonine + 9 L-cysteine + 6 L-tryptophan + 14 L-methionine + 54 L-leucine + 27 L-valine + 42 L-isoleucine + 29 L-lysine + 14 L-proline + 3 L-histidine + 32 L-phenylalanine + 30 L-tyrosine | cytoplasm | - | - | -
KLMA_40006_cycle_accumulation | KLMA_40006_misf → KLMA_40006_misf2 | endoplasmic reticulum | - | - | -
KLMA_40006 Mature | KLMA_40006[Golgi] → KLMA 40006 mature[Golgi] | Golgi | - | - | -
KLMA 40009 M9 ERAD2B | KLMA_40009_M9_misf → KLMA_40009_M9_misf_G1 | endoplasmic reticulum | - | - | -
KLMA 40009 M9 GPImisfoldII | KLMA_40009_M9_misf_G3 → KLMA_40009_M9_misf_G4 | endoplasmic reticulum | - | - | -
KLMA_40009_M9_Survaliancecplx formation of misfoled protein_Yos9p_Hrd3p_Hrd1p_Usa1p_Der1p | KLMA_40009_M9_misf_G4 → KLMA_40009_M9_misf_G5 | endoplasmic reticulum | - | - | -
KLMA_40009_degradation_misfolding_c | KLMA 40009 misfolding → KLMA 40009 subunit | cytoplasm | - | - | -
r_KLMA_40009_subunit_degradation | 871 ATP + 871 H2O + KLMA 40009 subunit → 871 H+ + 871 ADP + 871 phosphate + 53 L-glycine + 65 L-serine + 25 L-glutamate + 9 L-glutamine + 22 L-aspartate + 63 L-alanine + 29 L-asparagine + 19 L-arginine + 38 L-threonine + 10 L-cysteine + 16 L-tryptophan + 15 L-methionine + 66 L-leucine + 58 L-valine + 56 L-isoleucine + 28 L-lysine + 18 L-proline + 9 L-histidine + 50 L-phenylalanine + 22 L-tyrosine | cytoplasm | - | - | -
KLMA 40009 M9 cycle accumulation | KLMA_40009_M9_misf → KLMA_40009_M9_misf2 | endoplasmic reticulum | - | - | -
KLMA 40009 M8 GLNG Golgi N linked glycosylation I sec Och1p complex | 2 GDP-alpha-D-mannose[Golgi] + KLMA 40009 M8[Golgi] → 2 GDP[Golgi] + KLMA 40009 M8 GNG G1[Golgi] | Golgi | - | - | -
KLMA 40009 M8 GLNG Golgi N linked glycosylation II sec MPOLI complex | 2 GDP-alpha-D-mannose[Golgi] + KLMA 40009 M8 GNG G1[Golgi] → 2 GDP[Golgi] + KLMA 40009 M8 GNG G2[Golgi] | Golgi | - | - | -
KLMA 40009 M8 GLNG Golgi N linked glycosylation III sec MPoLII complex | 15.6 GDP-alpha-D-mannose[Golgi] + KLMA 40009 M8 GNG G2[Golgi] → 15.6 GDP[Golgi] + KLMA 40009 M8 GNG G3[Golgi] | Golgi | - | - | -
KLMA 40009 M8 GLNG Golgi N linked glycosylation II sec Mnn1p Mnn2p Mnn5p complex | 2 GDP-alpha-D-mannose[Golgi] + KLMA 40009 M8 GNG G3[Golgi] → 2 GDP[Golgi] + KLMA 40009 M8 GNG G4[Golgi] | Golgi | - | - | -
KLMA_40009_M8_GNG_G4 Mature | KLMA 40009 M8 GNG G4[Golgi] → KLMA 40009 M8 GNG G4 mature[Golgi] | Golgi | - | - | -
KLMA 40019 M9 ERAD2B | KLMA_40019_M9_misf → KLMA_40019_M9_misf_G1 | endoplasmic reticulum | - | - | -
KLMA 40019 M9 GPImisfoldII | KLMA_40019_M9_misf_G3 → KLMA_40019_M9_misf_G4 | endoplasmic reticulum | - | - | -
KLMA_40019_M9_Survaliancecplx formation of misfoled protein_Yos9p_Hrd3p_Hrd1p_Usa1p_Der1p | KLMA_40019_M9_misf_G4 → KLMA_40019_M9_misf_G5 | endoplasmic reticulum | - | - | -
KLMA_40019_degradation_misfolding_c | KLMA 40019 misfolding → KLMA 40019 subunit | cytoplasm | - | - | -
r_KLMA_40019_subunit_degradation | 702 ATP + 702 H2O + KLMA 40019 subunit → 702 H+ + 702 ADP + 702 phosphate + 27 L-glycine + 44 L-serine + 24 L-glutamate + 18 L-glutamine + 17 L-aspartate + 38 L-alanine + 26 L-asparagine + 12 L-arginine + 35 L-threonine + 9 L-cysteine + 13 L-tryptophan + 10 L-methionine + 59 L-leucine + 43 L-valine + 51 L-isoleucine + 32 L-lysine + 19 L-proline + 6 L-histidine + 36 L-phenylalanine + 22 L-tyrosine | cytoplasm | - | - | -
KLMA 40019 M9 cycle accumulation | KLMA_40019_M9_misf → KLMA_40019_M9_misf2 | endoplasmic reticulum | - | - | -
KLMA 40019 M8 GLNG Golgi N linked glycosylation I sec Och1p complex | 6 GDP-alpha-D-mannose[Golgi] + KLMA 40019 M8[Golgi] → 6 GDP[Golgi] + KLMA 40019 M8 GNG G1[Golgi] | Golgi | - | - | -
KLMA 40019 M8 GLNG Golgi N linked glycosylation II sec MPOLI complex | 6 GDP-alpha-D-mannose[Golgi] + KLMA 40019 M8 GNG G1[Golgi] → 6 GDP[Golgi] + KLMA 40019 M8 GNG G2[Golgi] | Golgi | - | - | -
KLMA 40019 M8 GLNG Golgi N linked glycosylation III sec MPoLII complex | 46.8 GDP-alpha-D-mannose[Golgi] + KLMA 40019 M8 GNG G2[Golgi] → 46.8 GDP[Golgi] + KLMA 40019 M8 GNG G3[Golgi] | Golgi | - | - | -
KLMA 40019 M8 GLNG Golgi N linked glycosylation II sec Mnn1p Mnn2p Mnn5p complex | 6 GDP-alpha-D-mannose[Golgi] + KLMA 40019 M8 GNG G3[Golgi] → 6 GDP[Golgi] + KLMA 40019 M8 GNG G4[Golgi] | Golgi | - | - | -
KLMA_40019_M8_GNG_G4 Mature | KLMA 40019 M8 GNG G4[Golgi] → KLMA 40019 M8 GNG G4 mature[Golgi] | Golgi | - | - | -
KLMA_40047 folding into m | KLMA 40047 peptide → KLMA 40047 folding | mitochondrion | - | - | -
KLMA_40047 Misfolding | KLMA 40047 folding → KLMA 40047 misfolding | mitochondrion | - | - | -
KLMA_40047 Misfolding | KLMA 40047 misfolding → KLMA 40047 subunit | mitochondrion | - | - | -
KLMA 40070 GPI G6 M9 ERAD2B | KLMA_40070_GPI_G6_M9_misf → KLMA_40070_GPI_G6_M9_misf_G1 | endoplasmic reticulum | - | - | -
KLMA_40070_GPI_G6_M9_Survaliancecplx formation of misfoled protein_Yos9p_Hrd3p_Hrd1p_Usa1p_Der1p | KLMA_40070_GPI_G6_M9_misf_G4 → KLMA_40070_GPI_G6_M9_misf_G5 | endoplasmic reticulum | - | - | -
KLMA_40070_degradation_misfolding_c | KLMA 40070 misfolding → KLMA 40070 subunit | cytoplasm | - | - | -
r_KLMA_40070_subunit_degradation | 600 ATP + 600 H2O + KLMA 40070 subunit → 600 H+ + 600 ADP + 600 phosphate + 29 L-glycine + 40 L-serine + 19 L-glutamate + 11 L-glutamine + 14 L-aspartate + 40 L-alanine + 13 L-asparagine + 7 L-arginine + 27 L-threonine + 7 L-cysteine + 5 L-tryptophan + 11 L-methionine + 58 L-leucine + 41 L-valine + 47 L-isoleucine + 22 L-lysine + 18 L-proline + 6 L-histidine + 29 L-phenylalanine + 19 L-tyrosine | cytoplasm | - | - | -
KLMA 40070 GPI G6 M9 cycle accumulation | KLMA_40070_GPI_G6_M9_misf → KLMA_40070_GPI_G6_M9_misf2 | endoplasmic reticulum | - | - | -
KLMA 40070 GPI G6 M8 GLNG Golgi N linked glycosylation I sec Och1p complex | 4 GDP-alpha-D-mannose[Golgi] + KLMA 40070 GPI G6 M8[Golgi] → 4 GDP[Golgi] + KLMA 40070 GPI G6 M8 GNG G1[Golgi] | Golgi | - | - | -
KLMA 40070 GPI G6 M8 GLNG Golgi N linked glycosylation II sec MPOLI complex | 4 GDP-alpha-D-mannose[Golgi] + KLMA 40070 GPI G6 M8 GNG G1[Golgi] → 4 GDP[Golgi] + KLMA 40070 GPI G6 M8 GNG G2[Golgi] | Golgi | - | - | -
KLMA 40070 GPI G6 M8 GLNG Golgi N linked glycosylation III sec MPoLII complex | 31.2 GDP-alpha-D-mannose[Golgi] + KLMA 40070 GPI G6 M8 GNG G2[Golgi] → 31.2 GDP[Golgi] + KLMA 40070 GPI G6 M8 GNG G3[Golgi] | Golgi | - | - | -
KLMA 40070 GPI G6 M8 GLNG Golgi N linked glycosylation II sec Mnn1p Mnn2p Mnn5p complex | 4 GDP-alpha-D-mannose[Golgi] + KLMA 40070 GPI G6 M8 GNG G3[Golgi] → 4 GDP[Golgi] + KLMA 40070 GPI G6 M8 GNG G4[Golgi] | Golgi | - | - | -
KLMA_40070_GPI_G6_M8_GNG_G4 Mature | KLMA 40070 GPI G6 M8 GNG G4[Golgi] → KLMA 40070 GPI G6 M8 GNG G4 mature[Golgi] | Golgi | - | - | -
KLMA_40083 folding into p | KLMA 40083 peptide → KLMA 40083 folding | peroxisome | - | - | -
KLMA_40083 Misfolding | KLMA 40083 folding → KLMA 40083 misfolding | peroxisome | - | - | -
KLMA_40083 Misfolding | KLMA 40083 misfolding → KLMA 40083 subunit | peroxisome | - | - | -
KLMA 40084 M9 ERAD2B | KLMA_40084_M9_misf → KLMA_40084_M9_misf_G1 | endoplasmic reticulum | - | - | -
KLMA 40084 M9 GPImisfoldII | KLMA_40084_M9_misf_G3 → KLMA_40084_M9_misf_G4 | endoplasmic reticulum | - | - | -
KLMA_40084_M9_Survaliancecplx formation of misfoled protein_Yos9p_Hrd3p_Hrd1p_Usa1p_Der1p | KLMA_40084_M9_misf_G4 → KLMA_40084_M9_misf_G5 | endoplasmic reticulum | - | - | -
KLMA_40084_degradation_misfolding_c | KLMA 40084 misfolding → KLMA 40084 subunit | cytoplasm | - | - | -
r_KLMA_40084_subunit_degradation | 712 ATP + 712 H2O + KLMA 40084 subunit → 712 H+ + 712 ADP + 712 phosphate + 44 L-glycine + 65 L-serine + 10 L-glutamate + 20 L-glutamine + 18 L-aspartate + 26 L-alanine + 14 L-asparagine + 17 L-arginine + 39 L-threonine + 11 L-cysteine + 11 L-tryptophan + 14 L-methionine + 83 L-leucine + 42 L-valine + 40 L-isoleucine + 17 L-lysine + 19 L-proline + 11 L-histidine + 33 L-phenylalanine + 15 L-tyrosine | cytoplasm | - | - | -
KLMA 40084 M9 cycle accumulation | KLMA_40084_M9_misf → KLMA_40084_M9_misf2 | endoplasmic reticulum | - | - | -
KLMA 40084 M8 GLNG Golgi N linked glycosylation I sec Och1p complex | 4 GDP-alpha-D-mannose[Golgi] + KLMA 40084 M8[Golgi] → 4 GDP[Golgi] + KLMA 40084 M8 GNG G1[Golgi] | Golgi | - | - | -
KLMA 40084 M8 GLNG Golgi N linked glycosylation II sec MPOLI complex | 4 GDP-alpha-D-mannose[Golgi] + KLMA 40084 M8 GNG G1[Golgi] → 4 GDP[Golgi] + KLMA 40084 M8 GNG G2[Golgi] | Golgi | - | - | -
KLMA 40084 M8 GLNG Golgi N linked glycosylation III sec MPoLII complex | 31.2 GDP-alpha-D-mannose[Golgi] + KLMA 40084 M8 GNG G2[Golgi] → 31.2 GDP[Golgi] + KLMA 40084 M8 GNG G3[Golgi] | Golgi | - | - | -
KLMA 40084 M8 GLNG Golgi N linked glycosylation II sec Mnn1p Mnn2p Mnn5p complex | 4 GDP-alpha-D-mannose[Golgi] + KLMA 40084 M8 GNG G3[Golgi] → 4 GDP[Golgi] + KLMA 40084 M8 GNG G4[Golgi] | Golgi | - | - | -
KLMA_40084_M8_GNG_G4 Mature | KLMA 40084 M8 GNG G4[Golgi] → KLMA 40084 M8 GNG G4 mature[Golgi] | Golgi | - | - | -
KLMA 40087 OG M1 M9 ERAD2B | KLMA_40087_OG_M1_M9_misf → KLMA_40087_OG_M1_M9_misf_G1 | endoplasmic reticulum | - | - | -
KLMA 40087 OG M1 M9 GPImisfoldII | KLMA_40087_OG_M1_M9_misf_G3 → KLMA_40087_OG_M1_M9_misf_G4 | endoplasmic reticulum | - | - | -
KLMA_40087_OG_M1_M9_Survaliancecplx formation of misfoled protein_Yos9p_Hrd3p_Hrd1p_Usa1p_Der1p | KLMA_40087_OG_M1_M9_misf_G4 → KLMA_40087_OG_M1_M9_misf_G5 | endoplasmic reticulum | - | - | -
KLMA_40087_degradation_misfolding_c | KLMA 40087 misfolding → KLMA 40087 subunit | cytoplasm | - | - | -
r_KLMA_40087_subunit_degradation | 777 ATP + 777 H2O + KLMA 40087 subunit → 777 H+ + 777 ADP + 777 phosphate + 40 L-glycine + 47 L-serine + 18 L-glutamate + 24 L-glutamine + 20 L-aspartate + 59 L-alanine + 11 L-asparagine + 23 L-arginine + 37 L-threonine + 9 L-cysteine + 21 L-tryptophan + 13 L-methionine + 63 L-leucine + 53 L-valine + 41 L-isoleucine + 26 L-lysine + 23 L-proline + 8 L-histidine + 31 L-phenylalanine + 32 L-tyrosine | cytoplasm | - | - | -
KLMA 40087 OG M1 M9 cycle accumulation | KLMA_40087_OG_M1_M9_misf → KLMA_40087_OG_M1_M9_misf2 | endoplasmic reticulum | - | - | -
KLMA 40087 OG M1 M8 GLNG Golgi N linked glycosylation I sec Och1p complex | GDP-alpha-D-mannose[Golgi] + KLMA 40087 OG M1 M8[Golgi] → GDP[Golgi] + KLMA 40087 OG M1 M8 GNG G1[Golgi] | Golgi | - | - | -
KLMA 40087 OG M1 M8 GLNG Golgi N linked glycosylation II sec MPOLI complex | GDP-alpha-D-mannose[Golgi] + KLMA 40087 OG M1 M8 GNG G1[Golgi] → GDP[Golgi] + KLMA 40087 OG M1 M8 GNG G2[Golgi] | Golgi | - | - | -
KLMA 40087 OG M1 M8 GLNG Golgi N linked glycosylation III sec MPoLII complex | 7.8 GDP-alpha-D-mannose[Golgi] + KLMA 40087 OG M1 M8 GNG G2[Golgi] → 7.8 GDP[Golgi] + KLMA 40087 OG M1 M8 GNG G3[Golgi] | Golgi | - | - | -
KLMA 40087 OG M1 M8 GLNG Golgi N linked glycosylation II sec Mnn1p Mnn2p Mnn5p complex | GDP-alpha-D-mannose[Golgi] + KLMA 40087 OG M1 M8 GNG G3[Golgi] → GDP[Golgi] + KLMA 40087 OG M1 M8 GNG G4[Golgi] | Golgi | - | - | -
KLMA 40087 OG M1 M8 GNG G4 GLOG Golgi O linked manosylation I sec Kre2p ktr1p ktr3p complex | 3 GDP-alpha-D-mannose[Golgi] + KLMA 40087 OG M1 M8 GNG G4[Golgi] → 3 GDP[Golgi] + KLMA 40087 OG M1 M8 GNG G4 GOG G1[Golgi] | Golgi | - | - | -
KLMA 40087 OG M1 M8 GNG G4 GLOG Golgi O linked manosylation II sec Mnn1p complex | 2 GDP-alpha-D-mannose[Golgi] + KLMA 40087 OG M1 M8 GNG G4 GOG G1[Golgi] → 2 GDP[Golgi] + KLMA 40087 OG M1 M8 GNG G4 GOG G2[Golgi] | Golgi | - | - | -
KLMA_40087_OG_M1_M8_GNG_G4_GOG_G2 Mature | KLMA 40087 OG M1 M8 GNG G4 GOG G2[Golgi] → KLMA 40087 OG M1 M8 GNG G4 GOG G2 mature[Golgi] | Golgi | - | - | -
KLMA_40096_ERAD2B | KLMA_40096_misf → KLMA_40096_misf_G1 | endoplasmic reticulum | - | - | -
KLMA_40096_ER no real function3 | KLMA_40096_misf_G1 → KLMA_40096_misf_G2 | endoplasmic reticulum | - | - | -
KLMA_40096_ER no real function4 | KLMA_40096_misf_G2 → KLMA_40096_misf_G3 | endoplasmic reticulum | - | - | -
KLMA 40096 GPImisfoldII | KLMA_40096_misf_G3 → KLMA_40096_misf_G4 | endoplasmic reticulum | - | - | -
KLMA_40096_Survaliancecplx formation of misfoled protein_Yos9p_Hrd3p_Hrd1p_Usa1p_Der1p | KLMA_40096_misf_G4 → KLMA_40096_misf_G5 | endoplasmic reticulum | - | - | -
KLMA 40096 ERAD sec Dsk2p Rad23p Uba1p complex | KLMA 40096 misf G6 → KLMA 40096 misfolding | cytoplasm | - | - | -
KLMA_40096_degradation_misfolding_c | KLMA 40096 misfolding → KLMA 40096 subunit | cytoplasm | - | - | -
r_KLMA_40096_subunit_degradation | 748 ATP + 748 H2O + KLMA 40096 subunit → 748 H+ + 748 ADP + 748 phosphate + 45 L-glycine + 38 L-serine + 22 L-glutamate + 14 L-glutamine + 19 L-aspartate + 50 L-alanine + 22 L-asparagine + 20 L-arginine + 33 L-threonine + 7 L-cysteine + 8 L-tryptophan + 15 L-methionine + 53 L-leucine + 38 L-valine + 51 L-isoleucine + 17 L-lysine + 37 L-proline + 10 L-histidine + 48 L-phenylalanine + 30 L-tyrosine | cytoplasm | - | - | -
KLMA_40096_cycle_accumulation | KLMA_40096_misf → KLMA_40096_misf2 | endoplasmic reticulum | - | - | -
KLMA_40096 Mature | KLMA_40096[Golgi] → KLMA 40096 mature[Golgi] | Golgi | - | - | -
KLMA_40103_ERAD2B | KLMA_40103_misf → KLMA_40103_misf_G1 | endoplasmic reticulum | - | - | -
KLMA_40103_ER no real function3 | KLMA_40103_misf_G1 → KLMA_40103_misf_G2 | endoplasmic reticulum | - | - | -
KLMA_40103_ER no real function4 | KLMA_40103_misf_G2 → KLMA_40103_misf_G3 | endoplasmic reticulum | - | - | -
KLMA 40103 GPImisfoldII | KLMA_40103_misf_G3 → KLMA_40103_misf_G4 | endoplasmic reticulum | - | - | -
KLMA 40103 sec Cue1p Ubc6p Ubc7p Hrd1p Hrd3p Der1p complex | KLMA_40103_misf_G4 → KLMA_40103_misf_G5 | endoplasmic reticulum | - | - | -
KLMA_40103_ERADM2_sec_Cue1p_Ubc6p_Ubc7p_Doa10p_complex | KLMA_40103_misf_G4 → KLMA_40103_misf_G5 | endoplasmic reticulum | - | - | -
KLMA 40103 ERAD sec Dsk2p Rad23p Uba1p complex | KLMA 40103 misf G6 → KLMA 40103 misfolding | cytoplasm | - | - | -
KLMA_40103_degradation_misfolding_c | KLMA 40103 misfolding → KLMA 40103 subunit | cytoplasm | - | - | -
r_KLMA_40103_subunit_degradation | 1163 ATP + 1163 H2O + KLMA 40103 subunit → 1163 H+ + 1163 ADP + 1163 phosphate + 48 L-glycine + 78 L-serine + 33 L-glutamate + 25 L-glutamine + 47 L-aspartate + 46 L-alanine + 52 L-asparagine + 30 L-arginine + 55 L-threonine + 15 L-cysteine + 23 L-tryptophan + 18 L-methionine + 79 L-leucine + 69 L-valine + 55 L-isoleucine + 56 L-lysine + 30 L-proline + 27 L-histidine + 63 L-phenylalanine + 47 L-tyrosine | cytoplasm | - | - | -
KLMA_40103_cycle_accumulation | KLMA_40103_misf → KLMA_40103_misf2 | endoplasmic reticulum | - | - | -
KLMA_40103 Mature | KLMA_40103[Golgi] → KLMA 40103 mature[Golgi] | Golgi | - | - | -
KLMA_40110 folding into m | KLMA 40110 peptide → KLMA 40110 folding | mitochondrion | - | - | -
KLMA_40110 Misfolding | KLMA 40110 folding → KLMA 40110 misfolding | mitochondrion | - | - | -
KLMA_40110 Misfolding | KLMA 40110 misfolding → KLMA 40110 subunit | mitochondrion | - | - | -
KLMA_40111_ERAD2B | KLMA_40111_misf → KLMA_40111_misf_G1 | endoplasmic reticulum | - | - | -
KLMA_40111_ER no real function3 | KLMA_40111_misf_G1 → KLMA_40111_misf_G2 | endoplasmic reticulum | - | - | -
KLMA_40111_ER no real function4 | KLMA_40111_misf_G2 → KLMA_40111_misf_G3 | endoplasmic reticulum | - | - | -
KLMA 40111 GPImisfoldII | KLMA_40111_misf_G3 → KLMA_40111_misf_G4 | endoplasmic reticulum | - | - | -
KLMA_40111_Survaliancecplx formation of misfoled protein_Yos9p_Hrd3p_Hrd1p_Usa1p_Der1p | KLMA_40111_misf_G4 → KLMA_40111_misf_G5 | endoplasmic reticulum | - | - | -
KLMA 40111 ERAD sec Dsk2p Rad23p Uba1p complex | KLMA 40111 misf G6 → KLMA 40111 misfolding | cytoplasm | - | - | -
KLMA_40111_degradation_misfolding_c | KLMA 40111 misfolding → KLMA 40111 subunit | cytoplasm | - | - | -
r_KLMA_40111_subunit_degradation | 499 ATP + 499 H2O + KLMA 40111 subunit → 499 H+ + 499 ADP + 499 phosphate + 14 L-glycine + 24 L-serine + 20 L-glutamate + 8 L-glutamine + 16 L-aspartate + 21 L-alanine + 17 L-asparagine + 11 L-arginine + 23 L-threonine + 2 L-cysteine + 8 L-tryptophan + 8 L-methionine + 39 L-leucine + 24 L-valine + 28 L-isoleucine + 27 L-lysine + 18 L-proline + 22 L-histidine + 29 L-phenylalanine + 26 L-tyrosine | cytoplasm | - | - | -
KLMA_40111_cycle_accumulation | KLMA_40111_misf → KLMA_40111_misf2 | endoplasmic reticulum | - | - | -
KLMA_40111 Mature | KLMA_40111[Golgi] → KLMA 40111 mature[Golgi] | Golgi | - | - | -
KLMA_40123_ERAD2B | KLMA_40123_misf → KLMA_40123_misf_G1 | endoplasmic reticulum | - | - | -
KLMA_40123_ER no real function3 | KLMA_40123_misf_G1 → KLMA_40123_misf_G2 | endoplasmic reticulum | - | - | -
KLMA_40123_ER no real function4 | KLMA_40123_misf_G2 → KLMA_40123_misf_G3 | endoplasmic reticulum | - | - | -
KLMA 40123 GPImisfoldII | KLMA_40123_misf_G3 → KLMA_40123_misf_G4 | endoplasmic reticulum | - | - | -
KLMA_40123_Survaliancecplx formation of misfoled protein_Yos9p_Hrd3p_Hrd1p_Usa1p_Der1p | KLMA_40123_misf_G4 → KLMA_40123_misf_G5 | endoplasmic reticulum | - | - | -
KLMA 40123 ERAD sec Dsk2p Rad23p Uba1p complex | KLMA 40123 misf G6 → KLMA 40123 misfolding | cytoplasm | - | - | -
KLMA_40123_degradation_misfolding_c | KLMA 40123 misfolding → KLMA 40123 subunit | cytoplasm | - | - | -
r_KLMA_40123_subunit_degradation | 806 ATP + 806 H2O + KLMA 40123 subunit → 806 H+ + 806 ADP + 806 phosphate + 53 L-glycine + 43 L-serine + 30 L-glutamate + 14 L-glutamine + 27 L-aspartate + 48 L-alanine + 25 L-asparagine + 25 L-arginine + 27 L-threonine + 9 L-cysteine + 12 L-tryptophan + 13 L-methionine + 62 L-leucine + 47 L-valine + 52 L-isoleucine + 32 L-lysine + 23 L-proline + 12 L-histidine + 37 L-phenylalanine + 30 L-tyrosine | cytoplasm | - | - | -
KLMA_40123_cycle_accumulation | KLMA_40123_misf → KLMA_40123_misf2 | endoplasmic reticulum | - | - | -
KLMA_40123 Mature | KLMA_40123[Golgi] → KLMA 40123 mature[Golgi] | Golgi | - | - | -
KLMA 40126 M9 ERAD2B | KLMA_40126_M9_misf → KLMA_40126_M9_misf_G1 | endoplasmic reticulum | - | - | -
KLMA 40126 M9 GPImisfoldII | KLMA_40126_M9_misf_G3 → KLMA_40126_M9_misf_G4 | endoplasmic reticulum | - | - | -
KLMA 40126 M9 sec Cue1p Ubc6p Ubc7p Hrd1p Hrd3p Der1p complex | KLMA_40126_M9_misf_G4 → KLMA_40126_M9_misf_G5 | endoplasmic reticulum | - | - | -
KLMA 40126 M9 ERADM2 sec Cue1p Ubc6p Ubc7p Doa10p complex | KLMA_40126_M9_misf_G4 → KLMA_40126_M9_misf_G5 | endoplasmic reticulum | - | - | -
KLMA_40126_degradation_misfolding_c | KLMA 40126 misfolding → KLMA 40126 subunit | cytoplasm | - | - | -
r_KLMA_40126_subunit_degradation | 270 ATP + 270 H2O + KLMA 40126 subunit → 270 H+ + 270 ADP + 270 phosphate + 14 L-glycine + 17 L-serine + 7 L-glutamate + 5 L-glutamine + 10 L-aspartate + 14 L-alanine + 4 L-asparagine + 7 L-arginine + 13 L-threonine + 3 L-cysteine + 3 L-tryptophan + 4 L-methionine + 25 L-leucine + 16 L-valine + 18 L-isoleucine + 17 L-lysine + 8 L-proline + 7 L-histidine + 7 L-phenylalanine + 10 L-tyrosine | cytoplasm | - | - | -
KLMA 40126 M9 cycle accumulation | KLMA_40126_M9_misf → KLMA_40126_M9_misf2 | endoplasmic reticulum | - | - | -
KLMA 40126 M8 GLNG Golgi N linked glycosylation I sec Och1p complex | GDP-alpha-D-mannose[Golgi] + KLMA 40126 M8[Golgi] → GDP[Golgi] + KLMA 40126 M8 GNG G1[Golgi] | Golgi | - | - | -
KLMA 40126 M8 GLNG Golgi N linked glycosylation II sec MPOLI complex | GDP-alpha-D-mannose[Golgi] + KLMA 40126 M8 GNG G1[Golgi] → GDP[Golgi] + KLMA 40126 M8 GNG G2[Golgi] | Golgi | - | - | -
KLMA 40126 M8 GLNG Golgi N linked glycosylation III sec MPoLII complex | 7.8 GDP-alpha-D-mannose[Golgi] + KLMA 40126 M8 GNG G2[Golgi] → 7.8 GDP[Golgi] + KLMA 40126 M8 GNG G3[Golgi] | Golgi | - | - | -
KLMA 40126 M8 GLNG Golgi N linked glycosylation II sec Mnn1p Mnn2p Mnn5p complex | GDP-alpha-D-mannose[Golgi] + KLMA 40126 M8 GNG G3[Golgi] → GDP[Golgi] + KLMA 40126 M8 GNG G4[Golgi] | Golgi | - | - | -
KLMA_40126_M8_GNG_G4 Mature | KLMA 40126 M8 GNG G4[Golgi] → KLMA 40126 M8 GNG G4 mature[Golgi] | Golgi | - | - | -
KLMA_40139 folding into m | KLMA 40139 peptide → KLMA 40139 folding | mitochondrion | - | - | -
KLMA_40139 Misfolding | KLMA 40139 folding → KLMA 40139 misfolding | mitochondrion | - | - | -
KLMA_40139 Misfolding | KLMA 40139 misfolding → KLMA 40139 subunit | mitochondrion | - | - | -
KLMA_40147_ERAD2B | KLMA_40147_misf → KLMA_40147_misf_G1 | endoplasmic reticulum | - | - | -
KLMA_40147_ER no real function3 | KLMA_40147_misf_G1 → KLMA_40147_misf_G2 | endoplasmic reticulum | - | - | -
KLMA_40147_ER no real function4 | KLMA_40147_misf_G2 → KLMA_40147_misf_G3 | endoplasmic reticulum | - | - | -
KLMA 40147 GPImisfoldII | KLMA_40147_misf_G3 → KLMA_40147_misf_G4 | endoplasmic reticulum | - | - | -
KLMA_40147_Survaliancecplx formation of misfoled protein_Yos9p_Hrd3p_Hrd1p_Usa1p_Der1p | KLMA_40147_misf_G4 → KLMA_40147_misf_G5 | endoplasmic reticulum | - | - | -
KLMA 40147 ERAD sec Dsk2p Rad23p Uba1p complex | KLMA 40147 misf G6 → KLMA 40147 misfolding | cytoplasm | - | - | -
KLMA_40147_degradation_misfolding_c | KLMA 40147 misfolding → KLMA 40147 subunit | cytoplasm | - | - | -
r_KLMA_40147_subunit_degradation | 1189 ATP + 1189 H2O + KLMA 40147 subunit → 1189 H+ + 1189 ADP + 1189 phosphate + 56 L-glycine + 75 L-serine + 38 L-glutamate + 25 L-glutamine + 52 L-aspartate + 60 L-alanine + 44 L-asparagine + 30 L-arginine + 49 L-threonine + 12 L-cysteine + 13 L-tryptophan + 14 L-methionine + 91 L-leucine + 84 L-valine + 65 L-isoleucine + 56 L-lysine + 45 L-proline + 27 L-histidine + 37 L-phenylalanine + 43 L-tyrosine | cytoplasm | - | - | -
KLMA_40147_cycle_accumulation | KLMA_40147_misf → KLMA_40147_misf2 | endoplasmic reticulum | - | - | -
KLMA_40147 Mature | KLMA_40147[Golgi] → KLMA 40147 mature[Golgi] | Golgi | - | - | -
KLMA 40152 GPI G6 M9 ERAD2B | KLMA_40152_GPI_G6_M9_misf → KLMA_40152_GPI_G6_M9_misf_G1 | endoplasmic reticulum | - | - | -
KLMA_40152_GPI_G6_M9_Survaliancecplx formation of misfoled protein_Yos9p_Hrd3p_Hrd1p_Usa1p_Der1p | KLMA_40152_GPI_G6_M9_misf_G4 → KLMA_40152_GPI_G6_M9_misf_G5 | endoplasmic reticulum | - | - | -
KLMA_40152_degradation_misfolding_c | KLMA 40152 misfolding → KLMA 40152 subunit | cytoplasm | - | - | -
r_KLMA_40152_subunit_degradation | 301 ATP + 301 H2O + KLMA 40152 subunit → 301 H+ + 301 ADP + 301 phosphate + 10 L-glycine + 14 L-serine + 16 L-glutamate + 8 L-glutamine + 17 L-aspartate + 7 L-alanine + 20 L-asparagine + 9 L-arginine + 10 L-threonine + 2 L-cysteine + 4 L-tryptophan + 9 L-methionine + 22 L-leucine + 17 L-valine + 20 L-isoleucine + 21 L-lysine + 3 L-proline + 4 L-histidine + 12 L-phenylalanine + 8 L-tyrosine | cytoplasm | - | - | -
KLMA 40152 GPI G6 M9 cycle accumulation | KLMA_40152_GPI_G6_M9_misf → KLMA_40152_GPI_G6_M9_misf2 | endoplasmic reticulum | - | - | -
KLMA 40152 GPI G6 M8 GLNG Golgi N linked glycosylation I sec Och1p complex | 2 GDP-alpha-D-mannose[Golgi] + KLMA 40152 GPI G6 M8[Golgi] → 2 GDP[Golgi] + KLMA 40152 GPI G6 M8 GNG G1[Golgi] | Golgi | - | - | -
KLMA 40152 GPI G6 M8 GLNG Golgi N linked glycosylation II sec MPOLI complex | 2 GDP-alpha-D-mannose[Golgi] + KLMA 40152 GPI G6 M8 GNG G1[Golgi] → 2 GDP[Golgi] + KLMA 40152 GPI G6 M8 GNG G2[Golgi] | Golgi | - | - | -
KLMA 40152 GPI G6 M8 GLNG Golgi N linked glycosylation III sec MPoLII complex | 15.6 GDP-alpha-D-mannose[Golgi] + KLMA 40152 GPI G6 M8 GNG G2[Golgi] → 15.6 GDP[Golgi] + KLMA 40152 GPI G6 M8 GNG G3[Golgi] | Golgi | - | - | -
KLMA 40152 GPI G6 M8 GLNG Golgi N linked glycosylation II sec Mnn1p Mnn2p Mnn5p complex | 2 GDP-alpha-D-mannose[Golgi] + KLMA 40152 GPI G6 M8 GNG G3[Golgi] → 2 GDP[Golgi] + KLMA 40152 GPI G6 M8 GNG G4[Golgi] | Golgi | - | - | -
KLMA_40152_GPI_G6_M8_GNG_G4 Mature | KLMA 40152 GPI G6 M8 GNG G4[Golgi] → KLMA 40152 GPI G6 M8 GNG G4 mature[Golgi] | Golgi | - | - | -
KLMA 40176 OG M1 M9 ERAD2B | KLMA_40176_OG_M1_M9_misf → KLMA_40176_OG_M1_M9_misf_G1 | endoplasmic reticulum | - | - | -
KLMA 40176 OG M1 M9 GPImisfoldII | KLMA_40176_OG_M1_M9_misf_G3 → KLMA_40176_OG_M1_M9_misf_G4 | endoplasmic reticulum | - | - | -
KLMA_40176_OG_M1_M9_Survaliancecplx formation of misfoled protein_Yos9p_Hrd3p_Hrd1p_Usa1p_Der1p | KLMA_40176_OG_M1_M9_misf_G4 → KLMA_40176_OG_M1_M9_misf_G5 | endoplasmic reticulum | - | - | -
KLMA_40176_degradation_misfolding_c | KLMA 40176 misfolding → KLMA 40176 subunit | cytoplasm | - | - | -
r_KLMA_40176_subunit_degradation | 1942 ATP + 1942 H2O + KLMA 40176 subunit → 1942 H+ + 1942 ADP + 1942 phosphate + 86 L-glycine + 130 L-serine + 78 L-glutamate + 56 L-glutamine + 65 L-aspartate + 94 L-alanine + 57 L-asparagine + 66 L-arginine + 88 L-threonine + 15 L-cysteine + 23 L-tryptophan + 35 L-methionine + 173 L-leucine + 104 L-valine + 129 L-isoleucine + 87 L-lysine + 47 L-proline + 34 L-histidine + 73 L-phenylalanine + 55 L-tyrosine | cytoplasm | - | - | -
KLMA 40176 OG M1 M9 cycle accumulation | KLMA_40176_OG_M1_M9_misf → KLMA_40176_OG_M1_M9_misf2 | endoplasmic reticulum | - | - | -
KLMA 40176 OG M1 M8 GLNG Golgi N linked glycosylation I sec Och1p complex | 11 GDP-alpha-D-mannose[Golgi] + KLMA 40176 OG M1 M8[Golgi] → 11 GDP[Golgi] + KLMA 40176 OG M1 M8 GNG G1[Golgi] | Golgi | - | - | -
KLMA 40176 OG M1 M8 GLNG Golgi N linked glycosylation II sec MPOLI complex | 11 GDP-alpha-D-mannose[Golgi] + KLMA 40176 OG M1 M8 GNG G1[Golgi] → 11 GDP[Golgi] + KLMA 40176 OG M1 M8 GNG G2[Golgi] | Golgi | - | - | -
KLMA 40176 OG M1 M8 GLNG Golgi N linked glycosylation III sec MPoLII complex | 85.8 GDP-alpha-D-mannose[Golgi] + KLMA 40176 OG M1 M8 GNG G2[Golgi] → 85.8 GDP[Golgi] + KLMA 40176 OG M1 M8 GNG G3[Golgi] | Golgi | - | - | -
KLMA 40176 OG M1 M8 GLNG Golgi N linked glycosylation II sec Mnn1p Mnn2p Mnn5p complex | 11 GDP-alpha-D-mannose[Golgi] + KLMA 40176 OG M1 M8 GNG G3[Golgi] → 11 GDP[Golgi] + KLMA 40176 OG M1 M8 GNG G4[Golgi] | Golgi | - | - | -
KLMA 40176 OG M1 M8 GNG G4 GLOG Golgi O linked manosylation I sec Kre2p ktr1p ktr3p complex | 6 GDP-alpha-D-mannose[Golgi] + KLMA 40176 OG M1 M8 GNG G4[Golgi] → 6 GDP[Golgi] + KLMA 40176 OG M1 M8 GNG G4 GOG G1[Golgi] | Golgi | - | - | -
KLMA 40176 OG M1 M8 GNG G4 GLOG Golgi O linked manosylation II sec Mnn1p complex | 4 GDP-alpha-D-mannose[Golgi] + KLMA 40176 OG M1 M8 GNG G4 GOG G1[Golgi] → 4 GDP[Golgi] + KLMA 40176 OG M1 M8 GNG G4 GOG G2[Golgi] | Golgi | - | - | -
KLMA_40176_OG_M1_M8_GNG_G4_GOG_G2 Mature | KLMA 40176 OG M1 M8 GNG G4 GOG G2[Golgi] → KLMA 40176 OG M1 M8 GNG G4 GOG G2 mature[Golgi] | Golgi | - | - | -
KLMA_40178 folding into mm | KLMA_40178_peptide → KLMA_40178_folding | mitochondrial membrane | - | - | -
KLMA_40178 Misfolding | KLMA_40178_folding → KLMA_40178_misfolding | mitochondrial membrane | - | - | -
KLMA_40178 Misfolding | KLMA_40178_misfolding → KLMA_40178_subunit | mitochondrial membrane | - | - | -
KLMA 40179 OG M1 ERAD2B | KLMA_40179_OG_M1_misf → KLMA_40179_OG_M1_misf_G1 | endoplasmic reticulum | - | - | -
KLMA_40179_OG_M1_ER no real function3 | KLMA_40179_OG_M1_misf_G1 → KLMA_40179_OG_M1_misf_G2 | endoplasmic reticulum | - | - | -
KLMA_40179_OG_M1_ER no real function4 | KLMA_40179_OG_M1_misf_G2 → KLMA_40179_OG_M1_misf_G3 | endoplasmic reticulum | - | - | -
KLMA 40179 OG M1 GPImisfoldII | KLMA_40179_OG_M1_misf_G3 → KLMA_40179_OG_M1_misf_G4 | endoplasmic reticulum | - | - | -
KLMA_40179_OG_M1_Survaliancecplx formation of misfoled protein_Yos9p_Hrd3p_Hrd1p_Usa1p_Der1p | KLMA_40179_OG_M1_misf_G4 → KLMA_40179_OG_M1_misf_G5 | endoplasmic reticulum | - | - | -
KLMA_40179_degradation_misfolding_c | KLMA 40179 misfolding → KLMA 40179 subunit | cytoplasm | - | - | -
r_KLMA_40179_subunit_degradation | 777 ATP + 777 H2O + KLMA 40179 subunit → 777 H+ + 777 ADP + 777 phosphate + 27 L-glycine + 36 L-serine + 32 L-glutamate + 22 L-glutamine + 26 L-aspartate + 44 L-alanine + 19 L-asparagine + 27 L-arginine + 32 L-threonine + 6 L-cysteine + 13 L-tryptophan + 14 L-methionine + 54 L-leucine + 30 L-valine + 38 L-isoleucine + 54 L-lysine + 24 L-proline + 9 L-histidine + 52 L-phenylalanine + 40 L-tyrosine | cytoplasm | - | - | -
KLMA 40179 OG M1 cycle accumulation | KLMA_40179_OG_M1_misf → KLMA_40179_OG_M1_misf2 | endoplasmic reticulum | - | - | -
KLMA 40179 OG M1 GLOG Golgi O linked manosylation I sec Kre2p ktr1p ktr3p complex | 3 GDP-alpha-D-mannose[Golgi] + KLMA 40179 OG M1[Golgi] → 3 GDP[Golgi] + KLMA 40179 OG M1 GOG G1[Golgi] | Golgi | - | - | -
KLMA 40179 OG M1 GLOG Golgi O linked manosylation II sec Mnn1p complex | 2 GDP-alpha-D-mannose[Golgi] + KLMA 40179 OG M1 GOG G1[Golgi] → 2 GDP[Golgi] + KLMA 40179 OG M1 GOG G2[Golgi] | Golgi | - | - | -
KLMA_40179_OG_M1_GOG_G2 Mature | KLMA 40179 OG M1 GOG G2[Golgi] → KLMA 40179 OG M1 GOG G2 mature[Golgi] | Golgi | - | - | -
KLMA 40217 OG M1 M9 ERAD2B | KLMA_40217_OG_M1_M9_misf → KLMA_40217_OG_M1_M9_misf_G1 | endoplasmic reticulum | - | - | -
KLMA 40217 OG M1 M9 GPImisfoldII | KLMA_40217_OG_M1_M9_misf_G3 → KLMA_40217_OG_M1_M9_misf_G4 | endoplasmic reticulum | - | - | -
KLMA_40217_OG_M1_M9_Survaliancecplx formation of misfoled protein_Yos9p_Hrd3p_Hrd1p_Usa1p_Der1p | KLMA_40217_OG_M1_M9_misf_G4 → KLMA_40217_OG_M1_M9_misf_G5 | endoplasmic reticulum | - | - | -
KLMA_40217_degradation_misfolding_c | KLMA 40217 misfolding → KLMA 40217 subunit | cytoplasm | - | - | -
r_KLMA_40217_subunit_degradation | 1294 ATP + 1294 H2O + KLMA 40217 subunit → 1294 H+ + 1294 ADP + 1294 phosphate + 54 L-glycine + 82 L-serine + 55 L-glutamate + 45 L-glutamine + 57 L-aspartate + 59 L-alanine + 50 L-asparagine + 40 L-arginine + 58 L-threonine + 18 L-cysteine + 11 L-tryptophan + 28 L-methionine + 85 L-leucine + 57 L-valine + 67 L-isoleucine + 53 L-lysine + 41 L-proline + 22 L-histidine + 61 L-phenylalanine + 54 L-tyrosine | cytoplasm | - | - | -
KLMA 40217 OG M1 M9 cycle accumulation | KLMA_40217_OG_M1_M9_misf → KLMA_40217_OG_M1_M9_misf2 | endoplasmic reticulum | - | - | -
KLMA 40217 OG M1 M8 GLNG Golgi N linked glycosylation I sec Och1p complex | 5 GDP-alpha-D-mannose[Golgi] + KLMA 40217 OG M1 M8[Golgi] → 5 GDP[Golgi] + KLMA 40217 OG M1 M8 GNG G1[Golgi] | Golgi | - | - | -
KLMA 40217 OG M1 M8 GLNG Golgi N linked glycosylation II sec MPOLI complex | 5 GDP-alpha-D-mannose[Golgi] + KLMA 40217 OG M1 M8 GNG G1[Golgi] → 5 GDP[Golgi] + KLMA 40217 OG M1 M8 GNG G2[Golgi] | Golgi | - | - | -
KLMA 40217 OG M1 M8 GLNG Golgi N linked glycosylation III sec MPoLII complex | 39 GDP-alpha-D-mannose[Golgi] + KLMA 40217 OG M1 M8 GNG G2[Golgi] → 39 GDP[Golgi] + KLMA 40217 OG M1 M8 GNG G3[Golgi] | Golgi | - | - | -
KLMA 40217 OG M1 M8 GLNG Golgi N linked glycosylation II sec Mnn1p Mnn2p Mnn5p complex | 5 GDP-alpha-D-mannose[Golgi] + KLMA 40217 OG M1 M8 GNG G3[Golgi] → 5 GDP[Golgi] + KLMA 40217 OG M1 M8 GNG G4[Golgi] | Golgi | - | - | -
KLMA 40217 OG M1 M8 GNG G4 GLOG Golgi O linked manosylation I sec Kre2p ktr1p ktr3p complex | 3 GDP-alpha-D-mannose[Golgi] + KLMA 40217 OG M1 M8 GNG G4[Golgi] → 3 GDP[Golgi] + KLMA 40217 OG M1 M8 GNG G4 GOG G1[Golgi] | Golgi | - | - | -
KLMA 40217 OG M1 M8 GNG G4 GLOG Golgi O linked manosylation II sec Mnn1p complex | 2 GDP-alpha-D-mannose[Golgi] + KLMA 40217 OG M1 M8 GNG G4 GOG G1[Golgi] → 2 GDP[Golgi] + KLMA 40217 OG M1 M8 GNG G4 GOG G2[Golgi] | Golgi | - | - | -
KLMA_40217_OG_M1_M8_GNG_G4_GOG_G2 Mature | KLMA 40217 OG M1 M8 GNG G4 GOG G2[Golgi] → KLMA 40217 OG M1 M8 GNG G4 GOG G2 mature[Golgi] | Golgi | - | - | -